Folate metabolism in Enterococcus faecalis T3
Subsystem of AGORA2 Enterococcus faecalis T3, a genome-scale metabolic model of Enterococcus faecalis T3, version 2.01. It holds 27 reactions and 29 genes.

- chorismate + L-glutamine -> 4-amino-4-deoxychorismate + L-glutamate in the cytosol. 4-amino-4-deoxychorismate synthase (EC 2.6.1.85), no gene assigned. MetaNetX MNXR30623.
- 4-amino-4-deoxychorismate -> 4-Aminobenzoate + proton + Pyruvate in the cytosol. 4-aminobenzoate synthase (EC 4.1.3.38), no gene assigned. MetaNetX MNXR467.
- 2-Amino-4-hydroxy-6-hydroxymethyl-7,8-dihydropteridine + 4-Aminobenzoate -> Dihydropteroate + Water in the cytosol. dihydropteroate synthase (EC 2.5.1.15), encoded by (WP_002401758.1 or EFCG_RS05710) or WP_002361810.1. MetaNetX MNXR1587.
- ATP + Dihydropteroate + L-glutamate -> ADP + 7,8-Dihydrofolate + proton + hydrogenphosphate in the cytosol. dihydrofolate synthase (EC 6.3.2.12), encoded by 565638.4.311_11_19.peg. MetaNetX MNXR32670.
- 7,8-Dihydrofolate + Nicotinamide adenine dinucleotide phosphate <-> Folate + Nicotinamide adenine dinucleotide phosphate - reduced in the cytosol. dihydrofolate reductase (EC 1.5.1.3), encoded by WP_002355209.1 or EFCG_RS13825 or WP_002357568.1. MetaNetX MNXR2269.
- 7,8-Dihydrofolate + proton + Nicotinamide adenine dinucleotide phosphate - reduced <-> Nicotinamide adenine dinucleotide phosphate + 5,6,7,8-Tetrahydrofolate in the cytosol. Dihydrofolate Reductase (EC 1.5.1.3), encoded by 565638.4.1896_12.peg or 565638.4.372_12.peg. Rhea 15012; KEGG R00939; MetaNetX MNXR97401.
- 5-formyltetrahydrofolate(2-) + L-glutamate <-> proton + N-Formyl-L-glutamate + 5,6,7,8-Tetrahydrofolate in the cytosol. 5-Formyltetrahydrofolate:L-glutamate N-formiminotransferase, encoded by EFCG_RS06325 or WP_002367438.1.
- ATP + L-glutamate + 5,6,7,8-Tetrahydrofolate -> ADP + proton + hydrogenphosphate + Tetrahydrofolyl-[Glu](2) in the cytosol. TetrahydrofolateL-glutamate gamma-ligase (ADP-forming) (EC 6.3.2.17), encoded by 565638.4.311_11_19.peg. MetaNetX MNXR82872.
- ATP + Formate + 5,6,7,8-Tetrahydrofolate -> 10-Formyltetrahydrofolate + ADP + hydrogenphosphate in the cytosol. Formate-Tetrahydrofolate Ligase (EC 6.3.2.17), encoded by WP_002361910.1 or EFCG_RS14525. MetaNetX MNXR2319.
- 10-Formyltetrahydrofolate + ATP + 4 L-glutamate -> 10-formyltetrahydrofolate-[Glu](5) + ADP + 3 Water + proton + hydrogenphosphate in the cytosol. Folylpolyglutamate Synthetase (10Fthf) (EC 6.3.2.17), encoded by EFCG_RS07160 and EFCG_RS07160. MetaNetX MNXR81305.
- Water + 5,10-Methenyltetrahydrofolate <-> 10-Formyltetrahydrofolate + proton in the cytosol. Methenyltetrahydrofolate Cyclohydrolase (EC 3.5.4.9), encoded by (EFCG_RS14525 or WP_002361910.1) or (EFCG_RS09885 and EFCG_RS09885). Rhea 23703; KEGG R01655; MetaNetX MNXR101748.
- 5-Formiminotetrahydrofolate + L-glutamate <-> N-Formimidoyl-L-glutamate + proton + 5,6,7,8-Tetrahydrofolate in the cytosol. Glutamate formiminotransferase (EC 2.1.2.5) @ Glutamate formyltransferase, encoded by WP_002367438.1 or EFCG_RS06325. MetaNetX MNXR32839.
- Glycine + Nicotinamide adenine dinucleotide + 5,6,7,8-Tetrahydrofolate -> Carbon dioxide + 5,10-Methylenetetrahydrofolate + Nicotinamide adenine dinucleotide - reduced + Ammonium in the cytosol. Glycine Cleavage System (EC 2.1.2.10), encoded by EFCG_RS0105465 or WP_025186325.1. MetaNetX MNXR83036.
- 5-Methyltetrahydrofolate + Nicotinamide adenine dinucleotide phosphate <-> 2 proton + 5,10-Methylenetetrahydrofolate + Nicotinamide adenine dinucleotide phosphate - reduced in the cytosol. methylenetetrahydrofolate reductase NADPH2 (EC 1.5.1.20), no gene assigned. MetaNetX MNXR3645.
- 5,10-Methylenetetrahydrofolate + Nicotinamide adenine dinucleotide phosphate <-> 5,10-Methenyltetrahydrofolate + Nicotinamide adenine dinucleotide phosphate - reduced in the cytosol. Methylenetetrahydrofolate Dehydrogenase (NADP) (EC 1.5.1.5), encoded by EFCG_RS09885 and EFCG_RS09885. Rhea 22815; KEGG R01220; MetaNetX MNXR101749.
- 5-formyltetrahydrofolate(2-) + proton <-> Water + 5,10-Methenyltetrahydrofolate in the cytosol. aminomethyltransferase, encoded by EFCG_RS0105465 or WP_025186325.1. MetaNetX MNXR2272.
- N2-Formyl-N1-(5-phospho-D-ribosyl)glycinamide + 2 proton + 5,6,7,8-Tetrahydrofolate <-> N1-(5-Phospho-D-ribosyl)glycinamide + Water + 5,10-Methenyltetrahydrofolate in the cytosol. rxn03005, encoded by WP_025186325.1 or EFCG_RS0105465.
- 2-Amino-4-hydroxy-6-hydroxymethyl-7,8-dihydropteridine diphosphate + 4-Aminobenzoate -> Dihydropteroate + Diphosphate in the cytosol. dihydropteroate synthase (EC 2.5.1.15), encoded by 565638.4.21.peg. MetaNetX MNXR69004.
- 7,8-dihydroneopterin 3-triphosphate(4-) + 3 Water -> Dihydroneopterin + 2 proton + 3 hydrogenphosphate in the cytosol. alkaline phosphatase (Dihydroneopterin) (EC 3.1.3.1), encoded by WP_002361977.1 or EFCG_RS07030 or WP_002361096.1. MetaNetX MNXR603.
- Dihydroneopterin -> 2-Amino-4-hydroxy-6-hydroxymethyl-7,8-dihydropteridine + glycolaldehyde in the cytosol. dihydroneopterin aldolase (EC 4.1.2.25), encoded by 565638.4.17_7.peg. MetaNetX MNXR1567.
- 2-Amino-4-hydroxy-6-hydroxymethyl-7,8-dihydropteridine + ATP -> 2-Amino-4-hydroxy-6-hydroxymethyl-7,8-dihydropteridine diphosphate + AMP + proton in the cytosol. 2-amino-4-hydroxy-6-hydroxymethyldihydropteridine diphosphokinase (EC 2.7.6.3), encoded by 565638.4.18.peg. MetaNetX MNXR55638.
- meso-2,6-Diaminoheptanedioate + Water + Nicotinamide adenine dinucleotide phosphate <-> proton + L-2-Amino-6-oxopimelate + Nicotinamide adenine dinucleotide phosphate - reduced + Ammonium in the cytosol. Meso-diaminopimelate D-dehydrogenase (EC 1.4.1.16), encoded by 565638.4.1820.peg. MetaNetX MNXR93769.
- 5-formyltetrahydrofolate(2-) + ATP -> ADP + 5,10-Methenyltetrahydrofolate + hydrogenphosphate in the cytosol. 5-Formethyltetrahydrofolate Cyclo-Ligase (EC 6.3.3.2), encoded by WP_002362346.1 or EFCG_RS18330. Rhea 10491; KEGG R02301; MetaNetX MNXR99668.
- GTP + Water -> Formamidopyrimidine nucleoside triphosphate in the cytosol. GTP 7, 8-8, 9-Dihydrolase (EC 3.5.4.16), encoded by EFCG_RS05700 or (EFCG_RS12370 or WP_025186287.1). MetaNetX MNXR2834.
- Formamidopyrimidine nucleoside triphosphate + Water -> 2,5-Diaminopyrimidine nucleoside triphosphate + Formate + proton in the cytosol. Formamidopyrimidine Nucleoside Triphosphate 7, 8-8, 9-Dihydrolase (EC 3.5.4.16), encoded by EFCG_RS05700 or (EFCG_RS12370 or WP_025186287.1). MetaNetX MNXR85297.
- 2,5-Diaminopyrimidine nucleoside triphosphate -> 2,5-Diamino-6-(5-triphosphoryl-3,4-trihydroxy-2-oxopentyl)- amino-4-oxopyrimidine in the cytosol. GTP 7, 8-8, 9-Dihydrolase (EC 3.5.4.16), encoded by EFCG_RS05700 or (EFCG_RS12370 or WP_025186287.1). MetaNetX MNXR74388.
- 7,8-dihydroneopterin 3-triphosphate(4-) + Water -> 2,5-Diamino-6-(5-triphosphoryl-3,4-trihydroxy-2-oxopentyl)- amino-4-oxopyrimidine in the cytosol. 2-Amino-4-Hydroxy-6- (Erythro-1, 2, 3-Trihydroxypropyl) Dihydropteridine Triphosphate 7, 8-8, 9-Dihydrolase (EC 3.5.4.16), encoded by EFCG_RS05700 or (EFCG_RS12370 or WP_025186287.1). MetaNetX MNXR74304.